Riboflavin metabolism in Lacticaseibacillus casei
Subsystem of Lactobacillus casei strain N87 (Tjmoutinho/Lactobacillus), a genome-scale metabolic model of Lacticaseibacillus casei. It holds 3 reactions and 2 genes.
The model file names no subsystems; reactions are grouped by the subsystem or pathway that their identifiers have in BiGG, VMH, KEGG or MetaCyc, so a group may be only a fragment of its pathway.

- ATP + Riboflavin <=> ADP + FMN + H+ in the cytosol. ATP:riboflavin 5'-phosphotransferase (EC 2.7.1.26), encoded by 1582__SBML_DOT.SBML_DOT__peg_._2848 and 1582__SBML_DOT.SBML_DOT__peg_._2848.
- ATP + FMN => PPi + FAD in the cytosol. ATP:FMN adenylyltransferase (EC 2.7.7.2), encoded by 1582__SBML_DOT.SBML_DOT__peg_._2848 and 1582__SBML_DOT.SBML_DOT__peg_._2848.
- H2O + H+ + 2,5-Diamino-6-(5'-phosphoribosylamino)-4-pyrimidineone => NH3 + 5-Amino-6--5-phosphoribosylaminouracil in the cytosol. 2,5-Diamino-6-hydroxy-4-(5-phosphoribosylamino)-pyrimidine 2-aminohydrolase (EC 3.5.4.26), encoded by 1582__SBML_DOT.SBML_DOT__peg_._2425.

Genes: 1582__SBML_DOT.SBML_DOT__peg_._2848, 1582__SBML_DOT.SBML_DOT__peg_._2425